Oleispira_sp_MAG_01_testmultiplegenomes (TheMEMOLab/SalmonMicrobialGenomeAtlas_SMGA): CoA synthesis
Organism: an organism or community that the file does not name
11 reactions and 8 genes.

reaction | equation | compartment | EC | gene rule | PMID
acyl-carrier protein synthase | apoprotein + CoA => acyl carrier protein + H+ + adenosine 3,5-bismonophosphate(4-) | cytosol | 2.7.8.7 | Oleispira_sp._MAG_01__testmultiplegenomes.RAST.CDS.1336 | -
3-methyl-2-oxobutanoate hydroxymethyltransferase | 3-methyl-2-oxobutanoate + H2O + 5,10-Methylenetetrahydrofolate => 2-Dehydropantoate + 5,6,7,8-Tetrahydrofolate | cytosol | 2.1.2.11 | Oleispira_sp._MAG_01__testmultiplegenomes.RAST.CDS.1880 | -
2 dehydropantoate 2 reductase | 2-Dehydropantoate + H+ + NADPH <=> NADP+ + (R)-Pantoate | cytosol | - | Oleispira_sp._MAG_01__testmultiplegenomes.RAST.CDS.3366 | -
pantothenate synthase | beta-alanine + ATP + (R)-Pantoate => AMP + H+ + (R)-Pantothenate + Diphosphate | cytosol | 6.3.2.1 | Oleispira_sp._MAG_01__testmultiplegenomes.RAST.CDS.1879 | -
Pantothenate Kinase | ATP + (R)-Pantothenate => D-4-Phosphopantothenate + ADP + H+ | cytosol | 2.7.1.33 | Oleispira_sp._MAG_01__testmultiplegenomes.RAST.CDS.938 | -
Phosphopantothenate-Cysteine Ligase | D-4-Phosphopantothenate + ATP + L-cysteine => N-((R)-4-Phosphopantothenoyl)-L-cysteine + AMP + H+ + Diphosphate | cytosol | 6.3.2, 6.3.2.5 | Oleispira_sp._MAG_01__testmultiplegenomes.RAST.CDS.2121 | -
Phosphopantothenoylcysteine Decarboxylase | N-((R)-4-Phosphopantothenoyl)-L-cysteine + H+ => CO2 + Pantetheine 4-phosphate | cytosol | 4.1.1.36 | Oleispira_sp._MAG_01__testmultiplegenomes.RAST.CDS.2121 | -
Phosphopantetheine Adenylyltransferase (Ec 2.7.7.3) | ATP + H+ + Pantetheine 4-phosphate => Dephospho-CoA + Diphosphate | cytosol | - | Oleispira_sp._MAG_01__testmultiplegenomes.RAST.CDS.984 | -
Dephospho Coenzyme A Kinase | ATP + Dephospho-CoA => ADP + CoA + H+ | cytosol | 2.7.1.24 | Oleispira_sp._MAG_01__testmultiplegenomes.RAST.CDS.2415 | -
ATP:Pantothenate 4-Phosphotransferase | ATP + pantetheine <=> ADP + H+ + Pantetheine 4-phosphate | cytosol | - | Oleispira_sp._MAG_01__testmultiplegenomes.RAST.CDS.938 | -
(R)-4-Phosphopantothenate:L-Cysteine Ligase Ec:6.3.2.5 | D-4-Phosphopantothenate + CTP + L-cysteine => N-((R)-4-Phosphopantothenoyl)-L-cysteine + CMP + H+ + Diphosphate | cytosol | - | Oleispira_sp._MAG_01__testmultiplegenomes.RAST.CDS.2121 | -